A KEGG organism pathway
Organism: Granulicatella elegans (Prokaryotes > Bacteria > Bacilli > Granulicatella) (part 3 of 3)
Derived from the reference map by orthology, which does not show that the pathway is active here.

Further reactions:
L-Xylulose 1-phosphate <=> Glycolaldehyde. L-Xylulose 1-phosphate <=> Glycerone phosphate + Glycolaldehyde (R01785, EC 4.1.2.19). Catalysed by rhamnulose-1-phosphate aldolase: rhaD (LK443_02080).
(Indol-3-yl)acetamide <=> Indole-3-acetate. (Indol-3-yl)acetamide + H2O <=> Indole-3-acetate + Ammonia (R03096, EC 3.5.1.4). Catalysed by amidase: LK443_00930, LK443_04125.
Nicotinate D-ribonucleotide <=> Nicotinate. Nicotinate D-ribonucleotide + Diphosphate + ADP + Orthophosphate <=> Nicotinate + 5-Phospho-alpha-D-ribose 1-diphosphate + ATP + H2O + H+ (R01724, EC 6.3.4.21). Catalysed by nicotinate phosphoribosyltransferase: LK443_01470.
Nicotinate D-ribonucleoside <=> Nicotinate. Nicotinate D-ribonucleoside + Orthophosphate <=> Nicotinate + alpha-D-Ribose 1-phosphate + H+ (R02295, EC 2.4.2.1). Catalysed by purine-nucleoside phosphorylase: LK443_08680; purine-nucleoside phosphorylase: deoD.
NAD+ <=> NADP+. ATP + NAD+ <=> ADP + NADP+ (R00104, EC 2.7.1.23). Catalysed by NAD+ kinase: LK443_09320.
dGDP <=> dGMP. ATP + dGMP <=> ADP + dGDP (R02090, EC 2.7.4.8). Catalysed by guanylate kinase: gmk.
dCDP <=> dCMP. ATP + dCMP <=> ADP + dCDP (R01665, EC 2.7.4.25). Catalysed by CMP/dCMP kinase: cmk.
L-Alanine <=> D-Alanine (R00401, EC 5.1.1.1). Catalysed by alanine racemase: alr (LK443_05615).
2,3-Dihydroxytoluene <=> 2-Hydroxy-6-keto-2,4-heptadienoate. 2,3-Dihydroxytoluene + Oxygen <=> 2-Hydroxy-6-keto-2,4-heptadienoate (R04089, EC 1.13.11.2). Catalysed by catechol 2,3-dioxygenase: LK443_03415, LK443_08430.
L-Citrulline <=> L-Arginine. L-Arginine + H2O <=> L-Citrulline + Ammonia (R00552, EC 3.5.3.6). Catalysed by arginine deiminase: arcA (LK443_00740).
4-Guanidinobutanamide <=> 4-Guanidinobutanoate. 4-Guanidinobutanamide + H2O <=> 4-Guanidinobutanoate + Ammonia (R03180, EC 3.5.1.4). Catalysed by amidase: LK443_00930, LK443_04125.
Pyridoxamine phosphate <=> Pyridoxamine. ATP + Pyridoxamine <=> ADP + Pyridoxamine phosphate (R02493, EC 2.7.1.35). Catalysed by pyridoxine kinase: LK443_00610.
O-Phospho-L-serine <=> L-Cysteine. O-Phospho-L-serine + Hydrogen sulfide <=> L-Cysteine + Orthophosphate (R07274, EC 2.5.1.47). Catalysed by cysteine synthase: cysK.
Thiamine <=> 5-(2-Hydroxyethyl)-4-methylthiazole + 4-Amino-5-hydroxymethyl-2-methylpyrimidine. Thiamine + H2O <=> 4-Amino-5-hydroxymethyl-2-methylpyrimidine + 5-(2-Hydroxyethyl)-4-methylthiazole + H+ (R02133, EC 3.5.99.2). Catalysed by thiaminase (transcriptional activator TenA): tenA (LK443_08330).
4-Amino-5-aminomethyl-2-methylpyrimidine <=> 4-Amino-5-hydroxymethyl-2-methylpyrimidine. 4-Amino-5-aminomethyl-2-methylpyrimidine + H2O <=> 4-Amino-5-hydroxymethyl-2-methylpyrimidine + Ammonia (R09993, EC 3.5.99.2). Catalysed by thiaminase (transcriptional activator TenA): tenA.
Thymidine <=> dTMP. ATP + Thymidine <=> ADP + dTMP (R01567, EC 2.7.1.21). Catalysed by thymidine kinase: LK443_04935.
Biotin <=> Biotinyl-5'-AMP. ATP + Biotin <=> Diphosphate + Biotinyl-5'-AMP (R01074, EC 6.3.4.15). Catalysed by BirA family transcriptional regulator, biotin operon repressor / biotin---[acetyl-CoA-carboxylase] ligase: LK443_00230.
Biotinyl-5'-AMP <=> Holo-[carboxylase]. Biotinyl-5'-AMP + Apo-[carboxylase] <=> AMP + Holo-[carboxylase] (R05145, EC 6.3.4.15). Catalysed by BirA family transcriptional regulator, biotin operon repressor / biotin---[acetyl-CoA-carboxylase] ligase: LK443_00230.
Maltose <=> D-Glucose. Maltose + H2O <=> 2 D-Glucose (R00028, EC 3.2.1.20). Catalysed by alpha-glucosidase: LK443_03970.
Maltose <=> D-Glucose. Amylose + n D-Glucose <=> n Maltose (R05196, EC 2.4.1.25). Catalysed by 4-alpha-glucanotransferase: malQ.
Tetrahydrobiopterin <=> 7,8-Dihydrobiopterin. Tetrahydrobiopterin + NADP+ <=> 7,8-Dihydrobiopterin + NADPH + H+ (R11765, EC 1.5.1.3). Catalysed by dihydrofolate reductase: LK443_07045.
Propanoate <=> Propanoyl phosphate. ATP + Propanoate <=> ADP + Propanoyl phosphate (R01353, EC 2.7.2.1). Catalysed by acetate kinase: LK443_00390.
D-Galactosamine 6-phosphate <=> D-Tagatose 6-phosphate. D-Galactosamine 6-phosphate + H2O <=> D-Tagatose 6-phosphate + Ammonia (R08365, EC 3.5.99.-). Catalysed by D-galactosamine 6-phosphate deaminase/isomerase: LK443_02900.
D-Tagatose 6-phosphate <=> D-Tagatose 1,6-bisphosphate. D-Tagatose 6-phosphate + ATP <=> D-Tagatose 1,6-bisphosphate + ADP (R03236, EC 2.7.1.11). Catalysed by 6-phosphofructokinase 1: pfkA.
D-Tagatose 1,6-bisphosphate <=> D-Glyceraldehyde 3-phosphate. D-Tagatose 1,6-bisphosphate <=> Glycerone phosphate + D-Glyceraldehyde 3-phosphate (R01069, EC 4.1.2.40). Catalysed by tagatose 1,6-diphosphate aldolase: lacD (LK443_02890).
D-Tagatose 6-phosphate <=> D-Tagatose 1,6-bisphosphate. CTP + D-Tagatose 6-phosphate <=> CDP + D-Tagatose 1,6-bisphosphate (R03237, EC 2.7.1.11). Catalysed by 6-phosphofructokinase 1: pfkA.
D-Tagatose 6-phosphate <=> D-Tagatose 1,6-bisphosphate. UTP + D-Tagatose 6-phosphate <=> UDP + D-Tagatose 1,6-bisphosphate (R03238, EC 2.7.1.11). Catalysed by 6-phosphofructokinase 1: pfkA.
D-Tagatose 6-phosphate <=> D-Tagatose 1,6-bisphosphate. ITP + D-Tagatose 6-phosphate <=> IDP + D-Tagatose 1,6-bisphosphate (R03239, EC 2.7.1.11). Catalysed by 6-phosphofructokinase 1: pfkA.
myo-Inositol 4-phosphate <=> myo-Inositol. myo-Inositol 4-phosphate + H2O <=> myo-Inositol + Orthophosphate (R01186, EC 3.1.3.25). Catalysed by myo-inositol-1(or 4)-monophosphatase: LK443_06920.
3,4-Dihydroxymandelaldehyde <=> 3,4-Dihydroxyphenylethyleneglycol. 3,4-Dihydroxyphenylethyleneglycol + NAD+ <=> 3,4-Dihydroxymandelaldehyde + NADH + H+ (R04880, EC 1.1.1.1). Catalysed by acetaldehyde dehydrogenase / alcohol dehydrogenase: adhE.
3'-Phosphoadenylyl sulfate <=> Adenylyl sulfate. 3'-Phosphoadenylyl sulfate + H2O <=> Adenylyl sulfate + Orthophosphate (R00508, EC 3.1.3.7). Catalysed by bifunctional oligoribonuclease and PAP phosphatase NrnA: LK443_07240.
Galactitol <=> Galactitol 1-phosphate. Galactitol + Protein N(pi)-phospho-L-histidine <=> Galactitol 1-phosphate + Protein histidine (R05570, EC 2.7.1.200). Catalysed by galactitol PTS system EIIA component: LK443_02095; galactitol PTS system EIIB component: LK443_02090; galactitol PTS system EIIC component: LK443_02085.
Raffinose <=> Melibiose. Raffinose + H2O <=> Melibiose + D-Fructose (R02410, EC 3.2.1.26). Catalysed by beta-fructofuranosidase: LK443_05355.
Stachyose <=> D-Gal alpha 1->6D-Gal alpha 1->6D-Glucose. Stachyose + H2O <=> D-Gal alpha 1->6D-Gal alpha 1->6D-Glucose + D-Fructose (R03635, EC 3.2.1.26). Catalysed by beta-fructofuranosidase: LK443_05355.
sn-Glycerol 3-phosphate <=> Glycerone phosphate. sn-Glycerol 3-phosphate + NAD+ <=> Glycerone phosphate + NADH + H+ (R00842, EC 1.1.1.94). Catalysed by glycerol-3-phosphate dehydrogenase (NAD(P)+): LK443_04815.
sn-Glycerol 3-phosphate <=> Glycerone phosphate. sn-Glycerol 3-phosphate + NADP+ <=> Glycerone phosphate + NADPH + H+ (R00844, EC 1.1.1.94). Catalysed by glycerol-3-phosphate dehydrogenase (NAD(P)+): LK443_04815.
sn-Glycerol 3-phosphate <=> 1-Acyl-sn-glycerol 3-phosphate. Acyl phosphate + sn-Glycerol 3-phosphate <=> 1-Acyl-sn-glycerol 3-phosphate + Orthophosphate (R12241, EC 2.3.1.275). Catalysed by acyl phosphate:glycerol-3-phosphate acyltransferase: plsY (LK443_07540).
1,2-Diacyl-sn-glycerol <=> 1,2-Diacyl-3-alpha-D-glucosyl-sn-glycerol. UDP-glucose + 1,2-Diacyl-sn-glycerol <=> UDP + 1,2-Diacyl-3-alpha-D-glucosyl-sn-glycerol (R10850, EC 2.4.1.337). Catalysed by 1,2-diacylglycerol 3-alpha-glucosyltransferase: LK443_06085.
N-Acetyl-D-glucosamine 6-phosphate <=> D-Glucosamine 6-phosphate. N-Acetyl-D-glucosamine 6-phosphate + H2O <=> D-Glucosamine 6-phosphate + Acetate (R02059, EC 3.5.1.25). Catalysed by N-acetylglucosamine-6-phosphate deacetylase: nagA (LK443_02895).
N-Acetyl-D-glucosamine 6-phosphate <=> N-Acetyl-D-mannosamine 6-phosphate (R02087, EC 5.1.3.9). Catalysed by N-acylglucosamine-6-phosphate 2-epimerase: LK443_01435.
N-Acetyl-D-glucosamine 6-phosphate <=> N-Acetylmuramic acid 6-phosphate. (R)-Lactate + N-Acetyl-D-glucosamine 6-phosphate <=> N-Acetylmuramic acid 6-phosphate + H2O (R08555, EC 4.2.1.126). Catalysed by N-acetylmuramic acid 6-phosphate etherase: murQ (LK443_04060).
5-Dehydro-4-deoxy-D-glucuronate <=> (4S)-4,6-Dihydroxy-2,5-dioxohexanoate (R04383, EC 5.3.1.17). Catalysed by 4-deoxy-L-threo-5-hexosulose-uronate ketol-isomerase: kduI (LK443_04695).
CDP-diacylglycerol <=> Phosphatidylglycerophosphate. CDP-diacylglycerol + sn-Glycerol 3-phosphate <=> CMP + Phosphatidylglycerophosphate (R01801, EC 2.7.8.5). Catalysed by CDP-diacylglycerol---glycerol-3-phosphate 3-phosphatidyltransferase: pgsA (LK443_06605).
Cardiolipin <=> Phosphatidylglycerol. 2 Phosphatidylglycerol <=> Cardiolipin + Glycerol (R07390, EC 2.7.8.-). Catalysed by cardiolipin synthase A/B: cls (LK443_05705).
D-Glucose 6-phosphate <=> D-Glucose. ATP + D-Glucose <=> ADP + D-Glucose 6-phosphate (R00299, EC 2.7.1.2). Catalysed by glucokinase: LK443_06640.
D-Glucose 6-phosphate <=> D-Fructose 6-phosphate (R00771, EC 5.3.1.9). Catalysed by glucose-6-phosphate isomerase: LK443_06450.
Glutathione disulfide <=> Glutathione. 2 Glutathione + NADP+ <=> Glutathione disulfide + NADPH + H+ (R00115, EC 1.8.1.7). Catalysed by glutathione reductase (NADPH): gorA (LK443_00055).
Glutathione disulfide <=> Glutathione. Hydrogen peroxide + 2 Glutathione <=> Glutathione disulfide + 2 H2O (R00274, EC 1.11.1.9). Catalysed by glutathione peroxidase: LK443_05320.
L-Fucose <=> L-Fuculose (R03163, EC 5.3.1.25, 5.3.1.3). Catalysed by L-fucose/D-arabinose isomerase: LK443_04645.
Peptide <=> L-Proline. Peptide + H2O <=> L-Proline + Peptide (R00135, EC 3.4.11.5). Catalysed by proline iminopeptidase: pip (LK443_07190).
4-Hydroxy-2-oxoglutarate <=> Glyoxylate. 4-Hydroxy-2-oxoglutarate <=> Pyruvate + Glyoxylate (R00470, EC 4.1.3.42). Catalysed by 2-dehydro-3-deoxyphosphogluconate aldolase / (4S)-4-hydroxy-2-oxoglutarate aldolase: eda.
L-Asparagine <=> L-Aspartate. L-Asparagine + H2O <=> L-Aspartate + Ammonia (R00485, EC 3.5.1.1). Catalysed by L-asparaginase: LK443_01105.
Ethanol <=> Acetaldehyde. Ethanol + NAD+ <=> Acetaldehyde + NADH + H+ (R00754, EC 1.1.1.1). Catalysed by acetaldehyde dehydrogenase / alcohol dehydrogenase: adhE.
Maltose 6'-phosphate <=> D-Glucose 6-phosphate. H2O + Maltose 6'-phosphate <=> D-Glucose + D-Glucose 6-phosphate (R00838, EC 3.2.1.122). Catalysed by maltose-6'-phosphate glucosidase: LK443_03400.
ADP-ribose <=> D-Ribose 5-phosphate. ADP-ribose + H2O <=> AMP + D-Ribose 5-phosphate (R01054, EC 3.6.1.13, 3.6.1.-). Catalysed by ADP-ribose diphosphatase: LK443_00080.
Butanal <=> Butanoyl-CoA. Butanal + CoA + NAD+ <=> Butanoyl-CoA + NADH + H+ (R01172, EC 1.2.1.10). Catalysed by acetaldehyde dehydrogenase / alcohol dehydrogenase: adhE.
(R)-S-Lactoylglutathione <=> (R)-Lactate. (R)-S-Lactoylglutathione + H2O <=> Glutathione + (R)-Lactate (R01736, EC 3.1.2.6). Catalysed by hydroxyacylglutathione hydrolase: LK443_03555.
Nicotinamide-beta-riboside <=> Nicotinamide. Nicotinamide-beta-riboside + Orthophosphate <=> Nicotinamide + alpha-D-Ribose 1-phosphate (R02294, EC 2.4.2.1). Catalysed by purine-nucleoside phosphorylase: LK443_08680; purine-nucleoside phosphorylase: deoD.
Nicotinamide D-ribonucleotide <=> NAD+. ATP + Nicotinamide D-ribonucleotide <=> Diphosphate + NAD+ (R00137, EC 2.7.7.18). Catalysed by nicotinate-nucleotide adenylyltransferase: LK443_06120.
L-Rhamnulose <=> L-Rhamnulose 1-phosphate. ATP + L-Rhamnulose <=> ADP + L-Rhamnulose 1-phosphate (R03014, EC 2.7.1.5). Catalysed by rhamnulokinase: LK443_04675.
L-Rhamnulose 1-phosphate <=> Glycerone phosphate. L-Rhamnulose 1-phosphate <=> Glycerone phosphate + (S)-Lactaldehyde (R02263, EC 4.1.2.19). Catalysed by rhamnulose-1-phosphate aldolase: rhaD.
Deoxycytidine <=> Deoxyuridine. Deoxycytidine + H2O <=> Deoxyuridine + Ammonia (R02485, EC 3.5.4.5). Catalysed by cytidine deaminase: cdd.
Deoxyuridine <=> dUMP. ATP + Deoxyuridine <=> ADP + dUMP (R02099, EC 2.7.1.21). Catalysed by thymidine kinase: LK443_04935.
Deoxyuridine <=> Uracil. Deoxyuridine + Orthophosphate <=> Uracil + 2-Deoxy-D-ribose 1-phosphate (R02484, EC 2.4.2.3, 2.4.2.1). Catalysed by uridine phosphorylase: udp; purine-nucleoside phosphorylase: LK443_08680; purine-nucleoside phosphorylase: deoD.
(R)-S-Lactoylglutathione <=> Methylglyoxal. (R)-S-Lactoylglutathione <=> Glutathione + Methylglyoxal (R02530, EC 4.4.1.5). Catalysed by lactoylglutathione lyase: LK443_00010.
beta-D-Fructose 6-phosphate <=> alpha-D-Glucose 6-phosphate. alpha-D-Glucose 6-phosphate <=> beta-D-Fructose 6-phosphate (R02740, EC 5.3.1.9). Catalysed by glucose-6-phosphate isomerase: LK443_06450.
2-Deoxy-D-ribose 1-phosphate <=> 2-Deoxy-D-ribose 5-phosphate (R02749, EC 5.4.2.7). Catalysed by phosphopentomutase: deoB.
2-Deoxy-D-ribose 5-phosphate <=> D-Glyceraldehyde 3-phosphate. 2-Deoxy-D-ribose 5-phosphate <=> D-Glyceraldehyde 3-phosphate + Acetaldehyde (R01066, EC 4.1.2.4). Catalysed by deoxyribose-phosphate aldolase: deoC (LK443_05265).
UDP-N-acetylmuramoyl-L-alanine <=> UDP-N-acetylmuramoyl-L-alanyl-D-glutamate. ATP + UDP-N-acetylmuramoyl-L-alanine + D-Glutamate <=> ADP + Orthophosphate + UDP-N-acetylmuramoyl-L-alanyl-D-glutamate (R02783, EC 6.3.2.9). Catalysed by UDP-N-acetylmuramoylalanine--D-glutamate ligase: murD (LK443_06195).
UDP-N-acetylmuramoyl-L-alanyl-gamma-D-glutamyl-L-lysine <=> UDPMurNAc(oyl-L-Ala-D-gamma-Glu-L-Lys-D-Ala-D-Ala). ATP + UDP-N-acetylmuramoyl-L-alanyl-gamma-D-glutamyl-L-lysine + D-Alanyl-D-alanine <=> ADP + Orthophosphate + UDPMurNAc(oyl-L-Ala-D-gamma-Glu-L-Lys-D-Ala-D-Ala) (R04573, EC 6.3.2.10). Catalysed by UDP-N-acetylmuramoyl-tripeptide--D-alanyl-D-alanine ligase: LK443_05600.
UDPMurNAc(oyl-L-Ala-D-gamma-Glu-L-Lys-D-Ala-D-Ala) <=> MurAc(oyl-L-Ala-D-gamma-Glu-L-Lys-D-Ala-D-Ala)-diphospho-undecaprenol. UDPMurNAc(oyl-L-Ala-D-gamma-Glu-L-Lys-D-Ala-D-Ala) + di-trans,poly-cis-Undecaprenyl phosphate <=> UMP + MurAc(oyl-L-Ala-D-gamma-Glu-L-Lys-D-Ala-D-Ala)-diphospho-undecaprenol (R05629, EC 2.7.8.13). Catalysed by phospho-N-acetylmuramoyl-pentapeptide-transferase: mraY.
MurAc(oyl-L-Ala-D-gamma-Glu-L-Lys-D-Ala-D-Ala)-diphospho-undecaprenol <=> Undecaprenyl-diphospho-N-acetylmuramoyl-(N-acetylglucosamine)-L-alanyl-gamma-D-glutamyl-L-lysyl-D-alanyl-D-alanine. MurAc(oyl-L-Ala-D-gamma-Glu-L-Lys-D-Ala-D-Ala)-diphospho-undecaprenol + UDP-N-acetyl-alpha-D-glucosamine <=> Undecaprenyl-diphospho-N-acetylmuramoyl-(N-acetylglucosamine)-L-alanyl-gamma-D-glutamyl-L-lysyl-D-alanyl-D-alanine + UDP (R05662, EC 2.4.1.227). Catalysed by UDP-N-acetylglucosamine--N-acetylmuramyl-(pentapeptide) pyrophosphoryl-undecaprenol N-acetylglucosamine transferase: murG.
Undecaprenyl-diphospho-N-acetylmuramoyl-(N-acetylglucosamine)-L-alanyl-gamma-D-glutamyl-L-lysyl-D-alanyl-D-alanine <=> Undecaprenyl-diphospho-N-acetylmuramoyl-(N-acetylglucosamine)-L-alanyl-D-isoglutaminyl-L-lysyl-D-alanyl-D-alanine. ATP + Undecaprenyl-diphospho-N-acetylmuramoyl-(N-acetylglucosamine)-L-alanyl-gamma-D-glutamyl-L-lysyl-D-alanyl-D-alanine + Ammonia <=> ADP + Orthophosphate + Undecaprenyl-diphospho-N-acetylmuramoyl-(N-acetylglucosamine)-L-alanyl-D-isoglutaminyl-L-lysyl-D-alanyl-D-alanine (R05030, EC 6.3.5.13). Catalysed by lipid II isoglutaminyl synthase (glutamine-hydrolysing): LK443_04925; lipid II isoglutaminyl synthase (glutamine-hydrolysing): LK443_04930.
Undecaprenyl-diphospho-N-acetylmuramoyl-(N-acetylglucosamine)-L-alanyl-D-isoglutaminyl-L-lysyl-D-alanyl-D-alanine <=> Undecaprenyl-diphospho-N-acetylmuramoyl-(N-acetylglucosamine)-L-alanyl-D-isoglutaminyl-L-lysyl-(glycyl)-D-alanyl-D-alanine. Glycyl-tRNA(Gly) + Undecaprenyl-diphospho-N-acetylmuramoyl-(N-acetylglucosamine)-L-alanyl-D-isoglutaminyl-L-lysyl-D-alanyl-D-alanine <=> tRNA(Gly) + Undecaprenyl-diphospho-N-acetylmuramoyl-(N-acetylglucosamine)-L-alanyl-D-isoglutaminyl-L-lysyl-(glycyl)-D-alanyl-D-alanine (R08776, EC 2.3.2.16). Catalysed by peptidoglycan pentaglycine glycine transferase (the first glycine): LK443_01330.
Undecaprenyl-diphospho-N-acetylmuramoyl-(N-acetylglucosamine)-L-alanyl-gamma-D-glutamyl-L-lysyl-(L-alanyl)-D-alanyl-D-alanine <=> Undecaprenyl-diphospho-N-acetylmuramoyl-(N-acetylglucosamine)-L-alanyl-gamma-D-glutamyl-L-lysyl-(L-alanyl-L-alanyl)-D-alanyl-D-alanine. L-Alanyl-tRNA + Undecaprenyl-diphospho-N-acetylmuramoyl-(N-acetylglucosamine)-L-alanyl-gamma-D-glutamyl-L-lysyl-(L-alanyl)-D-alanyl-D-alanine <=> tRNA(Ala) + Undecaprenyl-diphospho-N-acetylmuramoyl-(N-acetylglucosamine)-L-alanyl-gamma-D-glutamyl-L-lysyl-(L-alanyl-L-alanyl)-D-alanyl-D-alanine (R08780, EC 2.3.2.-). Catalysed by alanine adding enzyme: LK443_09150.
Pantetheine <=> Pantetheine 4'-phosphate. ATP + Pantetheine <=> ADP + Pantetheine 4'-phosphate (R02971, EC 2.7.1.33). Catalysed by type I pantothenate kinase: coaA.
3-Mercaptolactate <=> Mercaptopyruvate. 3-Mercaptolactate + NAD+ <=> Mercaptopyruvate + NADH + H+ (R03104, EC 1.1.1.27). Catalysed by L-lactate dehydrogenase: LK443_04500.
UDP-N-acetylmuramoyl-L-alanine <=> UDP-N-acetylmuramate. ATP + UDP-N-acetylmuramate + L-Alanine <=> ADP + Orthophosphate + UDP-N-acetylmuramoyl-L-alanine (R03193, EC 6.3.2.8). Catalysed by UDP-N-acetylmuramate--alanine ligase: murC (LK443_00145).
2',3'-Cyclic AMP <=> 3'-AMP. 2',3'-Cyclic AMP + H2O <=> 3'-AMP (R03537, EC 3.1.4.16). Catalysed by 2',3'-cyclic-nucleotide 2'-phosphodiesterase / 3'-nucleotidase: LK443_04455; 2',3'-cyclic-nucleotide 2'-phosphodiesterase: LK443_08815.
3'-AMP <=> Adenosine. 3'-AMP + H2O <=> Adenosine + Orthophosphate (R01562, EC 3.1.3.6). Catalysed by 2',3'-cyclic-nucleotide 2'-phosphodiesterase / 3'-nucleotidase: LK443_04455.
2',3'-Cyclic UMP <=> 3'-UMP. 2',3'-Cyclic UMP + H2O <=> 3'-UMP (R03538, EC 3.1.4.16). Catalysed by 2',3'-cyclic-nucleotide 2'-phosphodiesterase / 3'-nucleotidase: LK443_04455; 2',3'-cyclic-nucleotide 2'-phosphodiesterase: LK443_08815.
3'-UMP <=> Uridine. 3'-UMP + H2O <=> Uridine + Orthophosphate (R01877, EC 3.1.3.6). Catalysed by 2',3'-cyclic-nucleotide 2'-phosphodiesterase / 3'-nucleotidase: LK443_04455.
Carbamate <=> Carbamoyl phosphate. ATP + Carbamate <=> ADP + Carbamoyl phosphate (R01395, EC 2.7.2.2). Catalysed by carbamate kinase: arcC.
L-Selenocysteine <=> L-Alanine + Hydrogen selenide. L-Selenocysteine + Reduced acceptor <=> Hydrogen selenide + L-Alanine + Acceptor (R03599, EC 4.4.1.16). Catalysed by cysteine desulfurase / selenocysteine lyase: LK443_09130.
Glutaminyl-tRNA <=> L-Glutamyl-tRNA(Gln). Glutaminyl-tRNA + L-Glutamate + Orthophosphate + ADP <=> L-Glutamyl-tRNA(Gln) + L-Glutamine + ATP + H2O (R03905, EC 6.3.5.7). Catalysed by aspartyl-tRNA(Asn)/glutamyl-tRNA(Gln) amidotransferase subunit A: gatA (LK443_01880); aspartyl-tRNA(Asn)/glutamyl-tRNA(Gln) amidotransferase subunit B: gatB (LK443_01875); aspartyl-tRNA(Asn)/glutamyl-tRNA(Gln) amidotransferase subunit C: gatC (LK443_01885).
L-Glutamyl-tRNA(Gln) <=> L-Glutamate. ATP + L-Glutamate + tRNA(Gln) <=> AMP + Diphosphate + L-Glutamyl-tRNA(Gln) (R03651, EC 6.1.1.24). Catalysed by nondiscriminating glutamyl-tRNA synthetase: gltX.
2',3'-Cyclic CMP <=> 3'-CMP. 2',3'-Cyclic CMP + H2O <=> 3'-CMP (R03929, EC 3.1.4.16). Catalysed by 2',3'-cyclic-nucleotide 2'-phosphodiesterase / 3'-nucleotidase: LK443_04455; 2',3'-cyclic-nucleotide 2'-phosphodiesterase: LK443_08815.
3'-CMP <=> Cytidine. 3'-CMP + H2O <=> Cytidine + Orthophosphate (R02370, EC 3.1.3.6). Catalysed by 2',3'-cyclic-nucleotide 2'-phosphodiesterase / 3'-nucleotidase: LK443_04455.
L-Selenocystathionine <=> Selenohomocysteine. L-Selenocystathionine + H2O <=> Selenohomocysteine + Ammonia + Pyruvate (R04941, EC 4.4.1.13). Catalysed by cysteine-S-conjugate beta-lyase: LK443_00780, LK443_01065.
L-Selenomethionine <=> Selenomethionyl-tRNA(Met). ATP + L-Selenomethionine + tRNA(Met) <=> AMP + Diphosphate + Selenomethionyl-tRNA(Met) (R04773, EC 6.1.1.10). Catalysed by methionyl-tRNA synthetase: metG (LK443_01855).
2',3'-Cyclic GMP <=> Guanosine 3'-phosphate. 2',3'-Cyclic GMP + H2O <=> Guanosine 3'-phosphate (R05135, EC 3.1.4.16). Catalysed by 2',3'-cyclic-nucleotide 2'-phosphodiesterase / 3'-nucleotidase: LK443_04455; 2',3'-cyclic-nucleotide 2'-phosphodiesterase: LK443_08815.
Guanosine 3'-phosphate <=> Guanosine. Guanosine 3'-phosphate + H2O <=> Guanosine + Orthophosphate (R02148, EC 3.1.3.6). Catalysed by 2',3'-cyclic-nucleotide 2'-phosphodiesterase / 3'-nucleotidase: LK443_04455.
trans-3-Chloroallyl aldehyde <=> trans-3-Chloro-2-propene-1-ol. trans-3-Chloro-2-propene-1-ol + NAD+ <=> trans-3-Chloroallyl aldehyde + NADH + H+ (R05233, EC 1.1.1.1). Catalysed by acetaldehyde dehydrogenase / alcohol dehydrogenase: adhE.
cis-3-Chloroallyl aldehyde <=> cis-3-Chloro-2-propene-1-ol. cis-3-Chloro-2-propene-1-ol + NAD+ <=> cis-3-Chloroallyl aldehyde + NADH + H+ (R05234, EC 1.1.1.1). Catalysed by acetaldehyde dehydrogenase / alcohol dehydrogenase: adhE.
Chloroacetic acid <=> Glycolate. Chloroacetic acid + H2O <=> Glycolate + Hydrochloric acid (R05287, EC 3.8.1.2). Catalysed by 2-haloacid dehalogenase: LK443_00050.
4-Chlorocatechol <=> 5-Chloro-2-hydroxymuconic semialdehyde. 4-Chlorocatechol + Oxygen <=> 5-Chloro-2-hydroxymuconic semialdehyde (R05406, EC 1.13.11.2). Catalysed by catechol 2,3-dioxygenase: LK443_03415, LK443_08430.
(R)-Lipoate <=> Lipoyl-AMP. ATP + (R)-Lipoate <=> Diphosphate + Lipoyl-AMP (R07770, EC 6.3.1.20). Catalysed by lipoate---protein ligase: LK443_04155, LK443_05135.
N-Acetyl-D-galactosamine <=> N-Acetyl-D-galactosamine 6-phosphate. N-Acetyl-D-galactosamine + Protein N(pi)-phospho-L-histidine <=> N-Acetyl-D-galactosamine 6-phosphate + Protein histidine (R08366, EC 2.7.1.-). Catalysed by N-acetylgalactosamine PTS system EIIA component: LK443_00960, LK443_04690; N-acetylgalactosamine PTS system EIIB component: agaB (LK443_00945), LK443_00990; N-acetylgalactosamine PTS system EIIC component: LK443_00940, LK443_00985; N-acetylgalactosamine PTS system EIID component: LK443_00935, LK443_00980.
D-Galactosamine <=> D-Galactosamine 6-phosphate. D-Galactosamine + Protein N(pi)-phospho-L-histidine <=> D-Galactosamine 6-phosphate + Protein histidine (R08367, EC 2.7.1.-). Catalysed by N-acetylgalactosamine PTS system EIIA component: LK443_00960, LK443_04690.
Maltose 6'-phosphate <=> Maltose. Maltose 6'-phosphate + H2O <=> Maltose + Orthophosphate (R10486, EC 3.1.3.90). Catalysed by maltose 6'-phosphate phosphatase: LK443_09230.
(S)-2-Aminobutanoate <=> 2-Oxobutanoate. (S)-2-Aminobutanoate + 2-Oxoglutarate <=> 2-Oxobutanoate + L-Glutamate (R10991, EC 2.6.1.42). Catalysed by branched-chain amino acid aminotransferase: LK443_01045.
(R)-Lipoate <=> Enzyme N6-(lipoyl)lysine. ATP + (R)-Lipoate + [Lipoyl-carrier protein]-L-lysine <=> Protein N6-(lipoyl)lysine + AMP + Diphosphate (R11143, EC 6.3.1.20). Catalysed by lipoate---protein ligase: LK443_04155, LK443_05135.
Acyl-[acyl-carrier protein] <=> Acyl phosphate. Acyl-[acyl-carrier protein] + Orthophosphate <=> Acyl phosphate + Acyl-carrier protein (R12240, EC 2.3.1.274). Catalysed by phosphate acyltransferase: plsX (LK443_05080).
(R)-Lipoate <=> Lipoylprotein. ATP + (R)-Lipoate + Glycine cleavage system H <=> Lipoylprotein + AMP + Diphosphate (R12433, EC 6.3.1.20). Catalysed by lipoate---protein ligase: LK443_04155, LK443_05135.
Dihydrolipoate <=> Dihydrolipoyl-AMP. ATP + Dihydrolipoate <=> Dihydrolipoyl-AMP + Diphosphate (R12434). Catalysed by lipoate---protein ligase: LK443_04155, LK443_05135.

Other genes on the map:
atpB (LK443_04965): F0F1 ATP synthase subunit A [K02108]
atpF (LK443_04975): F0F1 ATP synthase subunit B [K02109]
atpE (LK443_04970): F0F1 ATP synthase subunit C [K02110]
atpA (LK443_04985): F0F1 ATP synthase subunit alpha [K02111; EC 7.1.2.2, 7.2.2.1]
atpD (LK443_04995): F0F1 ATP synthase subunit beta [K02112; EC 7.1.2.2, 7.2.2.1]
atpH (LK443_04980): ATP synthase F1 subunit delta [K02113]
LK443_05000: F0F1 ATP synthase subunit epsilon [K02114]
LK443_04990: F0F1 ATP synthase subunit gamma [K02115]
LK443_05745: V-type ATP synthase subunit A [K02117; EC 7.1.2.2, 7.2.2.1]
LK443_05750: V-type ATP synthase subunit B [K02118]
LK443_05735: V-type ATPase subunit [K02119]
LK443_05755: V-type ATP synthase subunit D [K02120]
LK443_05730: hypothetical protein [K02121]
LK443_05740: V-type ATP synthase subunit F [K02122]
LK443_05720: V-type ATP synthase subunit I [K02123]
LK443_05725: V-type ATP synthase subunit K [K02124]
LK443_04680: fucose isomerase [K02431; EC 5.1.3.29]
LK443_01445: glucosamine-6-phosphate deaminase [K02564; EC 3.5.99.6]
LK443_08950: penicillin-binding protein [K03693]
LK443_01320: NAD(P)/FAD-dependent oxidoreductase [K03885; EC 1.6.5.9]
LK443_07255: PBP1A family penicillin-binding protein [K05366; EC 2.4.99.28, 3.4.16.4]
LK443_03385: D-alanyl-D-alanine carboxypeptidase [K07258; EC 3.4.16.4]
LK443_05205: M15 family metallopeptidase [K07260; EC 3.4.17.14]
LK443_06180: penicillin-binding protein 2 [K08724]
LK443_00255: PBP1A family penicillin-binding protein [K12555; EC 2.4.99.28, 3.4.16.4]
LK443_06370: penicillin-binding protein 2 [K21465]

The pathway described above: Metabolic pathways - Granulicatella elegans
KEGG pathway geg01100

Modules complete in this genome:
Cysteine biosynthesis, serine => cysteine (M00021)
C10-C20 isoprenoid biosynthesis, bacteria (M00364)
C1-unit interconversion, prokaryotes (M00140)
Pentose phosphate pathway (Pentose phosphate cycle) (M00004)
PRPP biosynthesis, ribose-5P => PRPP (M00005)
Pentose phosphate pathway, oxidative phase, glucose-6P => ribulose-5P (M00006)
Pentose phosphate pathway, non-oxidative phase, fructose-6P => ribose-5P (M00007)
Proline biosynthesis, glutamate => proline (M00015)
Coenzyme A biosynthesis, pantothenate => CoA (M00120)
UDP-Glc biosynthesis, Glc => UDP-Glc (M00549)
Ascorbate degradation, ascorbate => D-xylulose-5P (M00550)
F-type ATPase, prokaryotes and chloroplasts (M00157)
Phosphate acetyltransferase-acetate kinase pathway, acetyl-CoA => acetate (M00579)
Pyruvate oxidation, pyruvate => acetyl-CoA (M00307)
Glycogen degradation, glycogen => glucose-6P (M00855)
Glycogen biosynthesis, glucose-1P => glycogen/starch (M00854)
UDP-GlcNAc biosynthesis, prokaryotes, Fru-6P => UDP-GlcNAc (M00909)
Thiamine salvage pathway, HMP/HET => TMP (M00899)
UDP-MurNAc biosynthesis, Fru-6P => UDP-MurNAc (M00995)
UDP-D-FucNAc4N biosynthesis, UDP-GlcNAc => UDP-D-FucNAc4N (M01037)
